A KEGG organism pathway
Organism: Sulfolobus acidocaldarius SUSAZ (Prokaryotes > Archaea > Thermoproteota > Sulfolobus) (part 2 of 5)
The steps and any description are KEGG's general ones. This genome's genes are matched to them by orthology.

Reaction sequence 17
1. GTP <=> (8S)-3',8-Cyclo-7,8-dihydroguanosine 5'-triphosphate. GTP + S-Adenosyl-L-methionine + Reduced acceptor <=> (8S)-3',8-Cyclo-7,8-dihydroguanosine 5'-triphosphate + 5'-Deoxyadenosine + L-Methionine + Acceptor (R09394, EC 4.1.99.22). Catalysed by GTP 3',8-cyclase: SUSAZ_07025.
2. (8S)-3',8-Cyclo-7,8-dihydroguanosine 5'-triphosphate <=> Precursor Z. (8S)-3',8-Cyclo-7,8-dihydroguanosine 5'-triphosphate + H2O <=> Precursor Z + Diphosphate (R11372, EC 4.6.1.17). Catalysed by cyclic pyranopterin monophosphate synthase: SUSAZ_04135.
3. Precursor Z <=> Molybdopterin. Precursor Z + 2 Thiocarboxy-[sulfur-carrier protein] <=> Molybdopterin + 2 Sulfur-carrier protein (R09395, EC 2.8.1.12). Catalysed by MoaE-MoaD fusion protein: SUSAZ_04370.
4. Molybdopterin <=> Adenylated molybdopterin. ATP + Molybdopterin <=> Diphosphate + Adenylated molybdopterin (R09726, EC 2.7.7.75). Catalysed by molybdopterin adenylyltransferase: SUSAZ_01115.
5. Adenylated molybdopterin <=> Molybdoenzyme molybdenum cofactor. Adenylated molybdopterin + Molybdate <=> Molybdoenzyme molybdenum cofactor + AMP + H2O (R09735, EC 2.10.1.1). Catalysed by molybdopterin molybdotransferase: SUSAZ_00510, SUSAZ_04475.

Reaction sequence 18 (genes listed for only part of it)
1. Glycine + NAD+ <=> ADP-5-ethyl-4-methylthiazole-2-carboxylate. NAD+ + Glycine + Hydrogen sulfide <=> Nicotinamide + ADP-5-ethyl-4-methylthiazole-2-carboxylate + 3 H2O (R12026, EC 2.4.2.59). Catalysed by sulfide-dependent adenosine diphosphate thiazole synthase: SUSAZ_03885.
2. ADP-5-ethyl-4-methylthiazole-2-carboxylate <=> 2-(2-Carboxy-4-methylthiazol-5-yl)ethyl phosphate. Reaction R10711. No gene is listed for this step.
3. New starting compound: Aminoimidazole ribotide <=> 4-Amino-2-methyl-5-(phosphooxymethyl)pyrimidine. Aminoimidazole ribotide + S-Adenosyl-L-methionine <=> 4-Amino-2-methyl-5-(phosphooxymethyl)pyrimidine + 5'-Deoxyadenosine + L-Methionine + Formate + CO (R03472, EC 4.1.99.17). Catalysed by phosphomethylpyrimidine synthase: SUSAZ_00695.
4. 4-Amino-2-methyl-5-(phosphooxymethyl)pyrimidine <=> 4-Amino-5-hydroxymethyl-2-methylpyrimidine diphosphate. ATP + 4-Amino-2-methyl-5-(phosphooxymethyl)pyrimidine <=> ADP + 4-Amino-5-hydroxymethyl-2-methylpyrimidine diphosphate (R04509, EC 2.7.4.7). Catalysed by hydroxymethylpyrimidine kinase / phosphomethylpyrimidine kinase / thiamine-phosphate diphosphorylase: SUSAZ_04375.
5. 4-Amino-5-hydroxymethyl-2-methylpyrimidine diphosphate + 2-(2-Carboxy-4-methylthiazol-5-yl)ethyl phosphate <=> Thiamin monophosphate. 4-Amino-5-hydroxymethyl-2-methylpyrimidine diphosphate + 2-(2-Carboxy-4-methylthiazol-5-yl)ethyl phosphate <=> Thiamin monophosphate + Diphosphate + CO2 (R10712, EC 2.5.1.3). Catalysed by hydroxymethylpyrimidine kinase / phosphomethylpyrimidine kinase / thiamine-phosphate diphosphorylase: SUSAZ_04375; thiamine-phosphate diphosphorylase: SUSAZ_11080.
6. Thiamin monophosphate <=> Thiamin diphosphate. ATP + Thiamin monophosphate <=> ADP + Thiamin diphosphate (R00617, EC 2.7.4.16). Catalysed by thiamine-monophosphate kinase: SUSAZ_03165.

Reaction sequence 19
1. D-Fructose 6-phosphate <=> D-Glucosamine 6-phosphate. L-Glutamine + D-Fructose 6-phosphate <=> L-Glutamate + D-Glucosamine 6-phosphate (R00768, EC 2.6.1.16). Catalysed by glutamine---fructose-6-phosphate transaminase (isomerizing): SUSAZ_11135.
2. D-Glucosamine 6-phosphate <=> D-Galactosamine 6-phosphate (R12220, EC 5.1.3.42). Catalysed by D-glucosamine-6-phosphate 4-epimerase: SUSAZ_00760.
3. D-Galactosamine 6-phosphate <=> alpha-D-Galactosamine 1-phosphate (R12221, EC 5.4.2.13). Catalysed by phosphogalactosamine/phosphoglucosamine mutase: SUSAZ_03645.
4. alpha-D-Galactosamine 1-phosphate <=> N-Acetyl-alpha-D-galactosamine 1-phosphate. Acetyl-CoA + alpha-D-Galactosamine 1-phosphate <=> CoA + N-Acetyl-alpha-D-galactosamine 1-phosphate (R12242, EC 2.3.1.276). Catalysed by UDP-N-acetylglucosamine diphosphorylase / glucose-1-phosphate thymidylyltransferase / UDP-N-acetylgalactosamine diphosphorylase / glucosamine-1-phosphate N-acetyltransferase / galactosamine-1-phosphate N-acetyltransferase: SUSAZ_02815.
5. N-Acetyl-alpha-D-galactosamine 1-phosphate <=> UDP-N-acetyl-D-galactosamine. UTP + N-Acetyl-alpha-D-galactosamine 1-phosphate <=> Diphosphate + UDP-N-acetyl-D-galactosamine (R10183, EC 2.7.7.83). Catalysed by UDP-N-acetylglucosamine diphosphorylase / glucose-1-phosphate thymidylyltransferase / UDP-N-acetylgalactosamine diphosphorylase / glucosamine-1-phosphate N-acetyltransferase / galactosamine-1-phosphate N-acetyltransferase: SUSAZ_02815.

Reaction sequence 20
1. IMP <=> N6-(1,2-Dicarboxyethyl)-AMP. GTP + IMP + L-Aspartate <=> GDP + Orthophosphate + N6-(1,2-Dicarboxyethyl)-AMP (R01135, EC 6.3.4.4). Catalysed by adenylosuccinate synthase: SUSAZ_03190.
2. N6-(1,2-Dicarboxyethyl)-AMP <=> AMP. N6-(1,2-Dicarboxyethyl)-AMP <=> Fumarate + AMP (R01083, EC 4.3.2.2). Catalysed by adenylosuccinate lyase: SUSAZ_03175.
3. AMP <=> ADP. ATP + AMP <=> 2 ADP (R00127, EC 2.7.4.3). Catalysed by adenylate kinase: SUSAZ_02585; adenylate kinase: SUSAZ_02260.
4. ADP <=> ATP. ATP + NDP <=> ADP + Nucleoside triphosphate (R00331, EC 2.7.4.6). Catalysed by nucleoside-diphosphate kinase: SUSAZ_03125.

Reaction sequence 21
1. Glycine + Lipoylprotein <=> [Protein]-S8-aminomethyldihydrolipoyllysine + CO2 (R03425, EC 1.4.4.2). Catalysed by glycine cleavage system P protein (glycine dehydrogenase) subunit 1: SUSAZ_06610; glycine cleavage system P protein (glycine dehydrogenase) subunit 2: SUSAZ_06605.
2. [Protein]-S8-aminomethyldihydrolipoyllysine + Tetrahydrofolate <=> Dihydrolipoylprotein + 5,10-Methylenetetrahydrofolate + Ammonia (R04125, EC 2.1.2.10). Catalysed by glycine cleavage system T protein (aminomethyltransferase): SUSAZ_06615.
3. Dihydrolipoylprotein <=> Lipoylprotein. Dihydrolipoylprotein + NAD+ <=> Lipoylprotein + NADH + H+ (R03815, EC 1.8.1.4). Catalysed by dihydrolipoyl dehydrogenase: SUSAZ_00690, SUSAZ_01720.
4. From the substrate of step 2: Glycine + Tetrahydrofolate <=> Ammonia + 5,10-Methylenetetrahydrofolate. Glycine + Tetrahydrofolate + NAD+ <=> 5,10-Methylenetetrahydrofolate + Ammonia + CO2 + NADH + H+ (R01221, EC 1.4.1.27). Catalysed by glycine cleavage system P protein (glycine dehydrogenase) subunit 1: SUSAZ_06610; glycine cleavage system P protein (glycine dehydrogenase) subunit 2: SUSAZ_06605; dihydrolipoyl dehydrogenase: SUSAZ_00690, SUSAZ_01720; glycine cleavage system T protein (aminomethyltransferase): SUSAZ_06615; glycine cleavage system H protein: SUSAZ_01775, SUSAZ_01780, SUSAZ_06620.

Reaction sequence 22
1. 3-Methyl-2-oxobutanoic acid + Acetyl-CoA <=> alpha-Isopropylmalate. alpha-Isopropylmalate + CoA <=> Acetyl-CoA + 3-Methyl-2-oxobutanoic acid + H2O (R01213, EC 2.3.3.13). Catalysed by 2-isopropylmalate synthase: SUSAZ_04310, SUSAZ_06230, SUSAZ_10950.
2. alpha-Isopropylmalate => (2R,3S)-3-Isopropylmalate. alpha-Isopropylmalate <=> 2-Isopropylmaleate + H2O (R03968, EC 4.2.1.33). Catalysed by 3-isopropylmalate/(R)-2-methylmalate dehydratase large subunit: SUSAZ_01285; 3-isopropylmalate/(R)-2-methylmalate dehydratase small subunit: SUSAZ_01280. Then: (2R,3S)-3-Isopropylmalate <=> 2-Isopropylmaleate + H2O (R04001, EC 4.2.1.33). Catalysed by 3-isopropylmalate/(R)-2-methylmalate dehydratase large subunit: SUSAZ_01285; 3-isopropylmalate/(R)-2-methylmalate dehydratase small subunit: SUSAZ_01280.
3. (2R,3S)-3-Isopropylmalate <=> 4-Methyl-2-oxopentanoate. (2R,3S)-3-Isopropylmalate + NAD+ <=> (2S)-2-Isopropyl-3-oxosuccinate + NADH + H+ (R04426, EC 1.1.1.85). Catalysed by 3-isopropylmalate dehydrogenase: SUSAZ_02720. Then: 4-Methyl-2-oxopentanoate + CO2 <=> (2S)-2-Isopropyl-3-oxosuccinate (R01652). Non-enzymatic.

Reaction sequence 23
1. D-Glucose 1-phosphate <=> dTDP-glucose. dTTP + D-Glucose 1-phosphate <=> Diphosphate + dTDP-glucose (R02328, EC 2.7.7.24). Catalysed by glucose-1-phosphate thymidylyltransferase: SUSAZ_08060, SUSAZ_11145; UDP-N-acetylglucosamine diphosphorylase / glucose-1-phosphate thymidylyltransferase / UDP-N-acetylgalactosamine diphosphorylase / glucosamine-1-phosphate N-acetyltransferase / galactosamine-1-phosphate N-acetyltransferase: SUSAZ_02815.
2. dTDP-glucose <=> dTDP-4-oxo-6-deoxy-D-glucose. dTDP-glucose <=> dTDP-4-oxo-6-deoxy-D-glucose + H2O (R06513, EC 4.2.1.46). Catalysed by dTDP-glucose 4,6-dehydratase: SUSAZ_08065.
3. dTDP-4-oxo-6-deoxy-D-glucose <=> dTDP-4-dehydro-beta-L-rhamnose (R06514, EC 5.1.3.13). Catalysed by dTDP-4-dehydrorhamnose 3,5-epimerase: SUSAZ_08075.
4. dTDP-4-dehydro-beta-L-rhamnose <=> dTDP-L-rhamnose. dTDP-L-rhamnose + NADP+ <=> dTDP-4-dehydro-beta-L-rhamnose + NADPH + H+ (R02777, EC 1.1.1.133). Catalysed by dTDP-4-dehydrorhamnose reductase: SUSAZ_08070, SUSAZ_10860.

Reaction sequence 24
1. D-Fructose 6-phosphate <=> D-Glucosamine 6-phosphate. Reaction R00768 (SUSAZ_11135), as in step 1 of reaction sequence 19.
2. D-Glucosamine 6-phosphate <=> alpha-D-Glucosamine 1-phosphate. alpha-D-Glucosamine 1-phosphate <=> D-Glucosamine 6-phosphate (R02060, EC 5.4.2.10). Catalysed by phosphogalactosamine/phosphoglucosamine mutase: SUSAZ_03645.
3. alpha-D-Glucosamine 1-phosphate <=> N-Acetyl-alpha-D-glucosamine 1-phosphate. Acetyl-CoA + alpha-D-Glucosamine 1-phosphate <=> CoA + N-Acetyl-alpha-D-glucosamine 1-phosphate (R05332, EC 2.3.1.157). Catalysed by UDP-N-acetylglucosamine diphosphorylase / glucose-1-phosphate thymidylyltransferase / UDP-N-acetylgalactosamine diphosphorylase / glucosamine-1-phosphate N-acetyltransferase / galactosamine-1-phosphate N-acetyltransferase: SUSAZ_02815.
4. N-Acetyl-alpha-D-glucosamine 1-phosphate <=> UDP-N-acetyl-alpha-D-glucosamine. UTP + N-Acetyl-alpha-D-glucosamine 1-phosphate <=> Diphosphate + UDP-N-acetyl-alpha-D-glucosamine (R00416, EC 2.7.7.23). Catalysed by UDP-N-acetylglucosamine diphosphorylase / glucose-1-phosphate thymidylyltransferase / UDP-N-acetylgalactosamine diphosphorylase / glucosamine-1-phosphate N-acetyltransferase / galactosamine-1-phosphate N-acetyltransferase: SUSAZ_02815.

Reaction sequence 25
1. Dimethylallyl diphosphate + Isopentenyl diphosphate <=> Geranyl diphosphate. Dimethylallyl diphosphate + Isopentenyl diphosphate <=> Diphosphate + Geranyl diphosphate (R01658, EC 2.5.1.1). Catalysed by geranylgeranyl diphosphate synthase, type I: SUSAZ_00445.
2. Geranyl diphosphate + Isopentenyl diphosphate <=> trans,trans-Farnesyl diphosphate. Geranyl diphosphate + Isopentenyl diphosphate <=> Diphosphate + trans,trans-Farnesyl diphosphate (R02003, EC 2.5.1.10). Catalysed by geranylgeranyl diphosphate synthase, type I: SUSAZ_00445.
3. trans,trans-Farnesyl diphosphate + Isopentenyl diphosphate <=> Geranylgeranyl diphosphate. trans,trans-Farnesyl diphosphate + Isopentenyl diphosphate <=> Diphosphate + Geranylgeranyl diphosphate (R02061, EC 2.5.1.29). Catalysed by geranylgeranyl diphosphate synthase, type I: SUSAZ_00445.

Reaction sequence 26
1. D-Fructose 6-phosphate <=> D-arabino-Hex-3-ulose 6-phosphate. D-arabino-Hex-3-ulose 6-phosphate <=> D-Fructose 6-phosphate (R05339, EC 5.3.1.27). Catalysed by 6-phospho-3-hexuloisomerase: SUSAZ_03345.
2. D-arabino-Hex-3-ulose 6-phosphate <=> D-Ribulose 5-phosphate. D-Ribulose 5-phosphate + Formaldehyde <=> D-arabino-Hex-3-ulose 6-phosphate (R05338, EC 4.1.2.43). Catalysed by 3-hexulose-6-phosphate synthase: SUSAZ_03625.
3. D-Ribulose 5-phosphate <=> D-Ribose 5-phosphate. D-Ribose 5-phosphate <=> D-Ribulose 5-phosphate (R01056, EC 5.3.1.6). Catalysed by ribose 5-phosphate isomerase A: SUSAZ_06215.

Reaction sequence 27 (genes listed for only part of it)
1. Pyruvate + Thiamin diphosphate => 2-(alpha-Hydroxyethyl)thiamine diphosphate. Pyruvate + Thiamin diphosphate <=> 2-(alpha-Hydroxyethyl)thiamine diphosphate + CO2 (R00014, EC 2.2.1.6). Catalysed by acetolactate synthase I/II/III large subunit: SUSAZ_05320, SUSAZ_07375, SUSAZ_10715.
2. 2-(alpha-Hydroxyethyl)thiamine diphosphate + Enzyme N6-(lipoyl)lysine => [Dihydrolipoyllysine-residue acetyltransferase] S-acetyldihydrolipoyllysine + Thiamin diphosphate. Reaction R03270. No gene is listed for this step.
3. [Dihydrolipoyllysine-residue acetyltransferase] S-acetyldihydrolipoyllysine => Acetyl-CoA + Enzyme N6-(dihydrolipoyl)lysine. Reaction R02569. No gene is listed for this step.
Alternative to steps 1-3: Pyruvate <=> Acetyl-CoA. Pyruvate + CoA + NAD+ <=> Acetyl-CoA + CO2 + NADH + H+ (R00209, EC 1.2.1.104). Catalysed by dihydrolipoyl dehydrogenase: SUSAZ_00690, SUSAZ_01720. Alternatively: 2 Reduced ferredoxin + Acetyl-CoA + CO2 + 2 H+ <=> 2 Oxidized ferredoxin + Pyruvate + CoA (R01196, EC 1.2.7.1, 1.2.7.11). Catalysed by pyruvate ferredoxin oxidoreductase alpha subunit: SUSAZ_05075, SUSAZ_10565; pyruvate ferredoxin oxidoreductase beta subunit: SUSAZ_05070, SUSAZ_10570; pyruvate ferredoxin oxidoreductase delta subunit: SUSAZ_05080, SUSAZ_10560; pyruvate ferredoxin oxidoreductase gamma subunit: SUSAZ_10555; 2-oxoglutarate/2-oxoacid ferredoxin oxidoreductase subunit alpha: SUSAZ_01055, SUSAZ_10840; 2-oxoglutarate/2-oxoacid ferredoxin oxidoreductase subunit beta: SUSAZ_01050, SUSAZ_10845.
4. Enzyme N6-(dihydrolipoyl)lysine <=> Enzyme N6-(lipoyl)lysine. Reaction R07618 (SUSAZ_00690, SUSAZ_01720), as in step 6 of reaction sequence 2.

Reaction sequence 28
1. Carbamoyl phosphate + L-Ornithine <=> L-Citrulline. Carbamoyl phosphate + L-Ornithine <=> Orthophosphate + L-Citrulline (R01398, EC 2.1.3.3). Catalysed by ornithine carbamoyltransferase: SUSAZ_06735.
2. L-Citrulline + L-Aspartate <=> N-(L-Arginino)succinate. ATP + L-Citrulline + L-Aspartate <=> AMP + Diphosphate + N-(L-Arginino)succinate (R01954, EC 6.3.4.5). Catalysed by argininosuccinate synthase: SUSAZ_07660.
3. N-(L-Arginino)succinate <=> L-Arginine + Fumarate. N-(L-Arginino)succinate <=> Fumarate + L-Arginine (R01086, EC 4.3.2.1). Catalysed by argininosuccinate lyase: SUSAZ_07665.

Reaction sequence 29 (genes listed for only part of it)
1. Palmitoyl-CoA <=> trans-Hexadec-2-enoyl-CoA. Palmitoyl-CoA + FAD <=> trans-Hexadec-2-enoyl-CoA + FADH2 (R01279, EC 1.3.8.7). Catalysed by acyl-CoA dehydrogenase: SUSAZ_08120.
2. trans-Hexadec-2-enoyl-CoA <=> (S)-3-Hydroxyhexadecanoyl-CoA. (S)-3-Hydroxyhexadecanoyl-CoA <=> trans-Hexadec-2-enoyl-CoA + H2O (R04738, EC 4.2.1.17). Catalysed by enoyl-CoA hydratase: SUSAZ_10740.
3. (S)-3-Hydroxyhexadecanoyl-CoA <=> 3-Oxopalmitoyl-CoA. Reaction R04737. No gene is listed for this step.
4. 3-Oxopalmitoyl-CoA <=> Tetradecanoyl-CoA + Acetyl-CoA. Tetradecanoyl-CoA + Acetyl-CoA <=> CoA + 3-Oxopalmitoyl-CoA (R03991, EC 2.3.1.16). Catalysed by acetyl-CoA acyltransferase: SUSAZ_05200.
5. Tetradecanoyl-CoA <=> trans-Tetradec-2-enoyl-CoA. Tetradecanoyl-CoA + FAD <=> trans-Tetradec-2-enoyl-CoA + FADH2 (R03990, EC 1.3.8.7). Catalysed by acyl-CoA dehydrogenase: SUSAZ_08120.
6. trans-Tetradec-2-enoyl-CoA <=> (S)-3-Hydroxytetradecanoyl-CoA. (S)-3-Hydroxytetradecanoyl-CoA <=> trans-Tetradec-2-enoyl-CoA + H2O (R04740, EC 4.2.1.17). Catalysed by enoyl-CoA hydratase: SUSAZ_10740.
7. (S)-3-Hydroxytetradecanoyl-CoA <=> 3-Oxotetradecanoyl-CoA. Reaction R04739. No gene is listed for this step.
8. 3-Oxotetradecanoyl-CoA <=> Lauroyl-CoA + Acetyl-CoA. Lauroyl-CoA + Acetyl-CoA <=> CoA + 3-Oxotetradecanoyl-CoA (R03858, EC 2.3.1.16). Catalysed by acetyl-CoA acyltransferase: SUSAZ_05200.
9. Lauroyl-CoA <=> 2-trans-Dodecenoyl-CoA. Lauroyl-CoA + FAD <=> 2-trans-Dodecenoyl-CoA + FADH2 (R03857, EC 1.3.8.7). Catalysed by acyl-CoA dehydrogenase: SUSAZ_08120.
10. 2-trans-Dodecenoyl-CoA <=> (S)-3-Hydroxydodecanoyl-CoA. (S)-3-Hydroxydodecanoyl-CoA <=> 2-trans-Dodecenoyl-CoA + H2O (R04170, EC 4.2.1.17). Catalysed by enoyl-CoA hydratase: SUSAZ_10740.
11. (S)-3-Hydroxydodecanoyl-CoA <=> 3-Oxododecanoyl-CoA. Reaction R04741. No gene is listed for this step.
12. 3-Oxododecanoyl-CoA <=> Decanoyl-CoA + Acetyl-CoA. Decanoyl-CoA + Acetyl-CoA <=> CoA + 3-Oxododecanoyl-CoA (R04742, EC 2.3.1.16). Catalysed by acetyl-CoA acyltransferase: SUSAZ_05200.
13. Decanoyl-CoA <=> trans-Dec-2-enoyl-CoA. Decanoyl-CoA + FAD <=> trans-Dec-2-enoyl-CoA + FADH2 (R04754, EC 1.3.8.7). Catalysed by acyl-CoA dehydrogenase: SUSAZ_08120.
14. trans-Dec-2-enoyl-CoA <=> (S)-Hydroxydecanoyl-CoA. (S)-Hydroxydecanoyl-CoA <=> trans-Dec-2-enoyl-CoA + H2O (R04744, EC 4.2.1.17). Catalysed by enoyl-CoA hydratase: SUSAZ_10740.
15. (S)-Hydroxydecanoyl-CoA <=> 3-Oxodecanoyl-CoA. Reaction R04743. No gene is listed for this step.
16. 3-Oxodecanoyl-CoA <=> Octanoyl-CoA + Acetyl-CoA. Octanoyl-CoA + Acetyl-CoA <=> CoA + 3-Oxodecanoyl-CoA (R03778, EC 2.3.1.16). Catalysed by acetyl-CoA acyltransferase: SUSAZ_05200.
17. Octanoyl-CoA <=> trans-Oct-2-enoyl-CoA. Octanoyl-CoA + FAD <=> trans-Oct-2-enoyl-CoA + FADH2 (R03777, EC 1.3.8.7). Catalysed by acyl-CoA dehydrogenase: SUSAZ_08120.
18. trans-Oct-2-enoyl-CoA <=> (S)-3-Hydroxyoctanoyl-CoA. (S)-3-Hydroxyoctanoyl-CoA <=> trans-Oct-2-enoyl-CoA + H2O (R04746, EC 4.2.1.17). Catalysed by enoyl-CoA hydratase: SUSAZ_10740.
19. (S)-3-Hydroxyoctanoyl-CoA <=> 3-Oxooctanoyl-CoA. Reaction R04745. No gene is listed for this step.
20. 3-Oxooctanoyl-CoA <=> Hexanoyl-CoA + Acetyl-CoA. Hexanoyl-CoA + Acetyl-CoA <=> CoA + 3-Oxooctanoyl-CoA (R04747, EC 2.3.1.16). Catalysed by acetyl-CoA acyltransferase: SUSAZ_05200.
21. Hexanoyl-CoA <=> trans-Hex-2-enoyl-CoA. Hexanoyl-CoA + FAD <=> trans-Hex-2-enoyl-CoA + FADH2 (R04751, EC 1.3.8.7). Catalysed by acyl-CoA dehydrogenase: SUSAZ_08120.
22. trans-Hex-2-enoyl-CoA <=> (S)-Hydroxyhexanoyl-CoA. (S)-Hydroxyhexanoyl-CoA <=> trans-Hex-2-enoyl-CoA + H2O (R04749, EC 4.2.1.17). Catalysed by enoyl-CoA hydratase: SUSAZ_10740.
23. (S)-Hydroxyhexanoyl-CoA <=> 3-Oxohexanoyl-CoA. Reaction R04748. No gene is listed for this step.
24. 3-Oxohexanoyl-CoA <=> Butanoyl-CoA + Acetyl-CoA. Acetyl-CoA + Butanoyl-CoA <=> CoA + 3-Oxohexanoyl-CoA (R01177, EC 2.3.1.16, 2.3.1.9). Catalysed by acetyl-CoA C-acetyltransferase: SUSAZ_04425, SUSAZ_05235, SUSAZ_06510, SUSAZ_08215, SUSAZ_10150, SUSAZ_10465, SUSAZ_10470, SUSAZ_10750; acetyl-CoA acyltransferase: SUSAZ_05200.
25. Butanoyl-CoA <=> Crotonoyl-CoA. Butanoyl-CoA + FAD <=> FADH2 + Crotonoyl-CoA (R01175, EC 1.3.8.7). Catalysed by acyl-CoA dehydrogenase: SUSAZ_08120.
26. Crotonoyl-CoA <=> (S)-3-Hydroxybutanoyl-CoA. Reaction R03026 (SUSAZ_10740, SUSAZ_05300, SUSAZ_08410, SUSAZ_05015, SUSAZ_05175, SUSAZ_05310, SUSAZ_10145, SUSAZ_10400), as in step 14 of reaction sequence 1.
27. (S)-3-Hydroxybutanoyl-CoA <=> Acetoacetyl-CoA. Reaction R01975 (SUSAZ_05015, SUSAZ_05175, SUSAZ_05310, SUSAZ_10145, SUSAZ_10400), as in step 15 of reaction sequence 1.
28. Acetoacetyl-CoA <=> Acetyl-CoA. Reaction R00238 (SUSAZ_04425, SUSAZ_05235, SUSAZ_06510, SUSAZ_08215, SUSAZ_10150, SUSAZ_10465, SUSAZ_10470, SUSAZ_10750, SUSAZ_05200), as in step 16 of reaction sequence 1.

Reaction sequence 30
1. Acetyl-CoA <=> Pyruvate. Reaction R01196 (SUSAZ_05075, SUSAZ_10565, SUSAZ_05070, SUSAZ_10570, SUSAZ_05080, SUSAZ_10560, SUSAZ_10555, SUSAZ_01055, SUSAZ_10840, SUSAZ_01050, SUSAZ_10845), as in the alternative to steps 1-3 of reaction sequence 27.
2. Pyruvate <=> Phosphoenolpyruvate. ATP + Pyruvate + H2O <=> AMP + Phosphoenolpyruvate + Orthophosphate (R00199, EC 2.7.9.2). Catalysed by pyruvate, water dikinase: SUSAZ_06780.
3. Phosphoenolpyruvate <=> Oxaloacetate. Orthophosphate + Oxaloacetate <=> H2O + Phosphoenolpyruvate + CO2 (R00345, EC 4.1.1.31). Catalysed by phosphoenolpyruvate carboxylase: SUSAZ_00275.
4. Oxaloacetate <=> (S)-Malate. Reaction R00342 (SUSAZ_01250), as in step 10 of reaction sequence 2.
5. (S)-Malate <=> Fumarate. Reaction R01082 (SUSAZ_00625), as in step 9 of reaction sequence 2.
6. Fumarate <=> Succinate. Reaction R02164 (sdhA, SUSAZ_04510, SUSAZ_04505, SUSAZ_04500), as in step 8 of reaction sequence 2.
7. Succinate <=> Succinyl-CoA. Reaction R00405 (SUSAZ_06045, SUSAZ_06040), as in step 7 of reaction sequence 2.
8. Succinyl-CoA <=> Succinate semialdehyde. Reaction R09280 (SUSAZ_09800, SUSAZ_11160, SUSAZ_08265), as in step 10 of reaction sequence 1.
9. Succinate semialdehyde <=> 4-Hydroxybutanoic acid. Reaction R09281 (SUSAZ_09790), as in step 11 of reaction sequence 1.
10. 4-Hydroxybutanoic acid <=> 4-Hydroxybutyryl-CoA. Reaction R09279 (SUSAZ_05485, SUSAZ_09795), as in step 12 of reaction sequence 1.
11. 4-Hydroxybutyryl-CoA <=> Crotonoyl-CoA. Reaction R10782 (SUSAZ_05145, SUSAZ_09780), as in step 13 of reaction sequence 1.
12. Crotonoyl-CoA <=> (S)-3-Hydroxybutanoyl-CoA. Reaction R03026 (SUSAZ_10740, SUSAZ_05300, SUSAZ_08410, SUSAZ_05015, SUSAZ_05175, SUSAZ_05310, SUSAZ_10145, SUSAZ_10400), as in step 14 of reaction sequence 1.
13. (S)-3-Hydroxybutanoyl-CoA <=> Acetoacetyl-CoA. Reaction R01975 (SUSAZ_05015, SUSAZ_05175, SUSAZ_05310, SUSAZ_10145, SUSAZ_10400), as in step 15 of reaction sequence 1.
14. Acetoacetyl-CoA <=> Acetyl-CoA. Reaction R00238 (SUSAZ_04425, SUSAZ_05235, SUSAZ_06510, SUSAZ_08215, SUSAZ_10150, SUSAZ_10465, SUSAZ_10470, SUSAZ_10750, SUSAZ_05200), as in step 16 of reaction sequence 1.

Reaction sequence 31 (genes listed for only part of it)
1. Uroporphyrinogen III <=> Precorrin 2. 2 S-Adenosyl-L-methionine + Uroporphyrinogen III <=> 2 S-Adenosyl-L-homocysteine + Precorrin 2 (R03194, EC 2.1.1.107). Catalysed by uroporphyrin-III C-methyltransferase: SUSAZ_04180, SUSAZ_10105.
2. Precorrin 2 <=> Sirohydrochlorin. Precorrin 2 + NAD+ <=> Sirohydrochlorin + NADH + H+ (R03947, EC 1.3.1.76). Catalysed by precorrin-2 dehydrogenase: SUSAZ_03500.
3. Sirohydrochlorin <=> Cobalt-sirohydrochlorin. Sirohydrochlorin + Cobalt ion <=> Cobalt-sirohydrochlorin + 2 H+ (R05807, EC 4.99.1.3). Catalysed by sirohydrochlorin cobaltochelatase: SUSAZ_03760.
4. Cobalt-sirohydrochlorin <=> Cobalt-factor III. Cobalt-sirohydrochlorin + S-Adenosyl-L-methionine <=> Cobalt-factor III + S-Adenosyl-L-homocysteine (R05808, EC 2.1.1.151). Catalysed by precorrin-2/cobalt-factor-2 C20-methyltransferase: SUSAZ_02025.
5. Cobalt-factor III <=> Cobalt-precorrin 4. S-Adenosyl-L-methionine + Cobalt-factor III + Reduced acceptor <=> S-Adenosyl-L-homocysteine + Cobalt-precorrin 4 + Acceptor (R11580, EC 2.1.1.272). Catalysed by precorrin-3B C17-methyltransferase / cobalt-factor III methyltransferase: SUSAZ_02040.
6. Cobalt-precorrin 4 <=> Cobalt-precorrin 5A. Cobalt-precorrin 4 + S-Adenosyl-L-methionine <=> Cobalt-precorrin 5A + S-Adenosyl-L-homocysteine (R05810, EC 2.1.1.271). Catalysed by precorrin-4/cobalt-precorrin-4 C11-methyltransferase: SUSAZ_02020.
7. Cobalt-precorrin 5A <=> Cobalt-precorrin 5B. Cobalt-precorrin 5A + H2O <=> Cobalt-precorrin 5B + Acetaldehyde (R07772, EC 3.7.1.12). Catalysed by cobalt-precorrin 5A hydrolase: SUSAZ_02055, SUSAZ_10935.
8. Cobalt-precorrin 5B <=> Cobalt-precorrin 6. Cobalt-precorrin 5B + S-Adenosyl-L-methionine <=> Cobalt-precorrin 6 + S-Adenosyl-L-homocysteine (R07773, EC 2.1.1.195). Catalysed by cobalt-precorrin-5B (C1)-methyltransferase: SUSAZ_02035.
9. Cobalt-precorrin 6 <=> Cobalt-dihydro-precorrin 6. Reaction R05812. No gene is listed for this step.
10. Cobalt-dihydro-precorrin 6 <=> Cobalt-precorrin 7. Cobalt-dihydro-precorrin 6 + S-Adenosyl-L-methionine <=> Cobalt-precorrin 7 + S-Adenosyl-L-homocysteine + CO2 (R07774, EC 2.1.1.196). Catalysed by cobalt-precorrin-6B (C15)-methyltransferase: cbiT (SUSAZ_02030).
11. Cobalt-precorrin 7 <=> Cobalt-precorrin 8. Cobalt-precorrin 7 + S-Adenosyl-L-methionine <=> Cobalt-precorrin 8 + S-Adenosyl-L-homocysteine (R07775, EC 2.1.1.289). Catalysed by cobalt-precorrin-7 (C5)-methyltransferase: SUSAZ_02050.
12. Cobalt-precorrin 8 <=> Cobyrinate (R05814, EC 5.4.99.60). Catalysed by precorrin-8X/cobalt-precorrin-8 methylmutase: SUSAZ_02045.
13. Cobyrinate <=> Cob(II)yrinate a,c diamide. Cobyrinate + 2 L-Glutamine + 2 ATP + 2 H2O <=> Cob(II)yrinate a,c diamide + 2 L-Glutamate + 2 ADP + 2 Orthophosphate (R05815, EC 6.3.5.11). Catalysed by cobyrinic acid a,c-diamide synthase: SUSAZ_03735.

Reaction sequence 32 (genes listed for only part of it)
1. 5-Phospho-alpha-D-ribose 1-diphosphate + L-Glutamine <=> 5-Phosphoribosylamine. 5-Phosphoribosylamine + Diphosphate + L-Glutamate <=> L-Glutamine + 5-Phospho-alpha-D-ribose 1-diphosphate + H2O (R01072, EC 2.4.2.14). Catalysed by amidophosphoribosyltransferase: SUSAZ_07630, SUSAZ_07635.
2. 5-Phosphoribosylamine <=> 5'-Phosphoribosylglycinamide. ATP + 5-Phosphoribosylamine + Glycine <=> ADP + Orthophosphate + 5'-Phosphoribosylglycinamide (R04144, EC 6.3.4.13). Catalysed by phosphoribosylamine---glycine ligase: SUSAZ_07640.
3. 5'-Phosphoribosylglycinamide <=> 5'-Phosphoribosyl-N-formylglycinamide. Formate + ATP + 5'-Phosphoribosylglycinamide <=> ADP + Orthophosphate + 5'-Phosphoribosyl-N-formylglycinamide (R06974, EC 6.3.1.21). Catalysed by phosphoribosylglycinamide formyltransferase 2: purT (SUSAZ_01080).
4. 5'-Phosphoribosyl-N-formylglycinamide <=> 2-(Formamido)-N1-(5'-phosphoribosyl)acetamidine. ATP + 5'-Phosphoribosyl-N-formylglycinamide + L-Glutamine + H2O <=> ADP + Orthophosphate + 2-(Formamido)-N1-(5'-phosphoribosyl)acetamidine + L-Glutamate (R04463, EC 6.3.5.3). Catalysed by phosphoribosylformylglycinamidine synthase subunit PurS: SUSAZ_07615; phosphoribosylformylglycinamidine synthase subunit PurQ / glutaminase: SUSAZ_07620; phosphoribosylformylglycinamidine synthase subunit PurL: SUSAZ_07625.
5. 2-(Formamido)-N1-(5'-phosphoribosyl)acetamidine <=> Aminoimidazole ribotide. ATP + 2-(Formamido)-N1-(5'-phosphoribosyl)acetamidine <=> ADP + Orthophosphate + Aminoimidazole ribotide (R04208, EC 6.3.3.1). Catalysed by phosphoribosylformylglycinamidine cyclo-ligase: SUSAZ_07645.
6. Aminoimidazole ribotide <=> 5-Carboxyamino-1-(5-phospho-D-ribosyl)imidazole. ATP + Aminoimidazole ribotide + HCO3- <=> ADP + Orthophosphate + 5-Carboxyamino-1-(5-phospho-D-ribosyl)imidazole (R07404, EC 6.3.4.18). Catalysed by 5-(carboxyamino)imidazole ribonucleotide synthase: SUSAZ_05670.
7. 5-Carboxyamino-1-(5-phospho-D-ribosyl)imidazole <=> 1-(5-Phospho-D-ribosyl)-5-amino-4-imidazolecarboxylate (R07405, EC 5.4.99.18). Catalysed by 5-(carboxyamino)imidazole ribonucleotide mutase: SUSAZ_05665.
8. 1-(5-Phospho-D-ribosyl)-5-amino-4-imidazolecarboxylate <=> 1-(5'-Phosphoribosyl)-5-amino-4-(N-succinocarboxamide)-imidazole. ATP + 1-(5-Phospho-D-ribosyl)-5-amino-4-imidazolecarboxylate + L-Aspartate <=> ADP + Orthophosphate + 1-(5'-Phosphoribosyl)-5-amino-4-(N-succinocarboxamide)-imidazole (R04591, EC 6.3.2.6). Catalysed by phosphoribosylaminoimidazole-succinocarboxamide synthase: SUSAZ_07610.
9. 1-(5'-Phosphoribosyl)-5-amino-4-(N-succinocarboxamide)-imidazole <=> 1-(5'-Phosphoribosyl)-5-amino-4-imidazolecarboxamide. 1-(5'-Phosphoribosyl)-5-amino-4-(N-succinocarboxamide)-imidazole <=> Fumarate + 1-(5'-Phosphoribosyl)-5-amino-4-imidazolecarboxamide (R04559, EC 4.3.2.2). Catalysed by adenylosuccinate lyase: SUSAZ_03175.
10. 1-(5'-Phosphoribosyl)-5-amino-4-imidazolecarboxamide <=> 1-(5'-Phosphoribosyl)-5-formamido-4-imidazolecarboxamide. Formate + ATP + 1-(5'-Phosphoribosyl)-5-amino-4-imidazolecarboxamide <=> ADP + Orthophosphate + 1-(5'-Phosphoribosyl)-5-formamido-4-imidazolecarboxamide (R06975, EC 6.3.4.23). Catalysed by 5-formaminoimidazole-4-carboxamide-1-(beta)-D-ribofuranosyl 5'-monophosphate synthetase: SUSAZ_03180, SUSAZ_03185.
11. 1-(5'-Phosphoribosyl)-5-formamido-4-imidazolecarboxamide <=> IMP. Reaction R01127. No gene is listed for this step.

Reaction sequence 33
1. Pyruvate <=> (S)-2-Acetolactate. (S)-2-Acetolactate + CO2 <=> 2 Pyruvate (R00226, EC 2.2.1.6). Catalysed by acetolactate synthase I/II/III large subunit: SUSAZ_05320, SUSAZ_07375, SUSAZ_10715.
2. (S)-2-Acetolactate <=> 3-Hydroxy-3-methyl-2-oxobutanoic acid (R05071, EC 1.1.1.86). Catalysed by ketol-acid reductoisomerase: SUSAZ_07365.
3. 3-Hydroxy-3-methyl-2-oxobutanoic acid => (R)-2,3-Dihydroxy-3-methylbutanoate. (R)-2,3-Dihydroxy-3-methylbutanoate + NADP+ <=> 3-Hydroxy-3-methyl-2-oxobutanoic acid + NADPH + H+ (R04440, EC 1.1.1.86). Catalysed by ketol-acid reductoisomerase: SUSAZ_07365.
Alternative to steps 2-3: (S)-2-Acetolactate => (R)-2,3-Dihydroxy-3-methylbutanoate. (R)-2,3-Dihydroxy-3-methylbutanoate + NADP+ <=> (S)-2-Acetolactate + NADPH + H+ (R04439, EC 1.1.1.86). Catalysed by ketol-acid reductoisomerase: SUSAZ_07365.

Name of this pathway: Metabolic pathways - Sulfolobus acidocaldarius SUSAZ
KEGG pathway sacs01100
